Phenylalanine metabolism in Thaumasiovibrio subtropicus
Subsystem of 1891207.3 (emmamglass/ProbioticsAndWomensHealth), a genome-scale metabolic model of Thaumasiovibrio subtropicus. It holds 18 reactions and 31 genes.
The model file names no subsystems; reactions are grouped by the subsystem or pathway that their identifiers have in BiGG, VMH, KEGG or MetaCyc, so a group may be only a fragment of its pathway.
Identifiers like cku:UL82_00420 are KEGG genes, often of other species, which seem to stand in for this genome's matching genes.

reaction | equation | compartment | EC | gene rule | PMID
rxn38254_c: Phenylalanine Transaminase | L-Glutamate + Phenylpyruvate ⇌ 2-Oxoglutarate + L-Phenylalanine | cytosol | 2.6.1.1, 2.6.1.5, 2.6.1.57 | cku:UL82_00420 or gho:AL542_01455 or pgb:H744_2c1511 or pgb:H744_2c1293 | -
rxn01315_c: L-Phenylalanine,Tetrahydrobiopterin:Oxygen Oxidoreductase (4-Hydroxylating) | Tetrahydrobiopterin + O2 + L-Phenylalanine → Dihydrobiopterin + H2O + L-Tyrosine | cytosol | 1.14.16.1 | van:VAA_02977 | -
rxn32630_c: L-Phenylalanine:Oxygen Oxidoreductase (Decarboxylating) | O2 + L-Phenylalanine → H2O + CO2 + 2-Phenylacetamide | cytosol | 1.11.1.21, 1.11.1.7, 1.13.12.9 | pgb:H744_1c0158 | -
rxn32389_c: 2-phenylacetamide amidohydrolase | 2-Phenylacetamide + H2O + H+ ⇌ PACT + NH3 | cytosol | 3.5.1.4 | lagg:B0E33_10030 or sulz:C1J03_10845 or vei:Veis_0353 | -
rxn30045_c: Phenylacetate-Coa Ligase | ATP + CoA + PACT → Phenylacetyl-CoA + PPi + AMP + 2 H+ | cytosol | 6.2.1.30 | hau:Haur_0374 or dalk:DSCA_28400 or dov:DSCO28_35770 or ome:OLMES_2102 or dwd:DSCW_47150 or dba:Dbac_1405 | -
rxn16679_c: Phenylacetyl-Coa:Oxygen Oxidoreductase (1,2-Epoxidizing) | NADPH + O2 + H+ + Phenylacetyl-CoA → 2-(1,2-Epoxy-1,2-dihydrophenyl)acetyl-CoA + H2O + NADP | cytosol | 1.14.13.149 | zpr:ZPR_0051 | -
rxn01610_c: Phenylpropanoate:NAD+ delta2-oxidoreductase | (E)-Cinnamate + NADH + H+ ⇌ Phenylpropanoate + NAD | cytosol | 1.3.1.31 | tez:BKM78_01835 or pgb:H744_1c1347 | -
rxn37816_c: 2,3-Dehydroadipyl-Coa Hydratase | (3S)-3-Hydroxyadipyl-CoA ⇌ 5-Carboxy-2-pentenoyl-CoA + H2O | cytosol | 4.2.1.17 | bmur:ABE28_004470 or pgb:H744_2c1167 or dex:HWD60_13890 or ppr:PBPRA0064 | -
rxn38535_c: 3-oxo-5,6-dehydrosuberyl-CoA thiolase | (5Z)-7-carboxy-3-oxohept-5-enoyl-CoA + CoA ⇌ Acetyl-CoA + 5-Carboxy-2-pentenoyl-CoA | cytosol | 2.3.1.16 | myn:MyAD_16140 or aalg:AREALGSMS7_02917 | -
rxn00598_c: Succinyl-CoA:acetyl-CoA C-acyltransferase | Acetyl-CoA + Succinyl-CoA ⇌ 3-Oxoadipyl-CoA + CoA | cytosol | 2.3.1.-, 2.3.1.16, 2.3.1.174 | pgb:H744_2c1166 or vfi:VF_0024 | -
rxn37809_c: 3-Hydroxyadipyl-Coa Dehydrogenase | NAD + (3S)-3-Hydroxyadipyl-CoA ⇌ 3-Oxoadipyl-CoA + NADH + H+ | cytosol | 1.1.1.157, 1.1.1.35 | pgb:H744_2c1167 or ppr:PBPRA0064 | -
rxn32711_c: Acetaldehyde Dehydrogenase (Acetylating) | NAD + CoA + Acetaldehyde ⇌ NADH + Acetyl-CoA + H+ | cytosol | 1.2.1.10 | vvu:VV1_3111 | -
rxn04604_c: 2-hydroxy-6-ketononotrienedioate hydrolase | 2-Hydroxy-6-ketononatrienedioate + H2O → H+ + Fumarate + Oxopent-4-enoate | cytosol | 3.7.1.-, 3.7.1.14 | ifl:C1H71_05755 | -
rxn01893_c: 2-oxopent-4-enoate hydratase | Oxopent-4-enoate + H2O ⇌ 4-Hydroxy-2-oxovalerate | cytosol | 4.2.1.80 | vas:GT360_05260 | -
rxn00540_c: 4-Hydroxy-2-Oxopentanoate Pyruvate-Lyase (Acetaldehyde-Forming) | Pyruvate + Acetaldehyde ⇌ 4-Hydroxy-2-oxovalerate | cytosol | 4.1.3.39 | bss:BSUW23_00995 | -
rxn01895_c: 2-Hydroxy-6-Oxonona-2,4-Diene-1,9-Dioate Succinylhydrolase | 2-Hydroxy-6-oxonona-2,4-diene-1,9-dioate + H2O → Succinate + H+ + Oxopent-4-enoate | cytosol | 3.7.1.-, 3.7.1.14 | ifl:C1H71_05755 | -
rxn38314_c: Phenylpyruvate Dioxygenase | O2 + Phenylpyruvate → 2-Hydroxyphenylacetate + CO2 | cytosol | 1.13.11.27 | pgb:H744_1c0342 | -
rxn16678_c: 2-(1,2-Epoxy-1,2-Dihydrophenyl)Acetyl-Coa Isomerase | 2-Oxepin-2(3H)-ylideneacetyl-CoA → 2-(1,2-Epoxy-1,2-dihydrophenyl)acetyl-CoA | cytosol | 5.3.3.18 | myn:MyAD_16140 or aalg:AREALGSMS7_02917 | -

Genes: vas:GT360_05260, cku:UL82_00420, gho:AL542_01455, pgb:H744_2c1511, pgb:H744_2c1293, lagg:B0E33_10030, sulz:C1J03_10845, vei:Veis_0353, hau:Haur_0374, dalk:DSCA_28400, dov:DSCO28_35770, ome:OLMES_2102, dwd:DSCW_47150, dba:Dbac_1405, tez:BKM78_01835, pgb:H744_1c1347, bmur:ABE28_004470, pgb:H744_2c1167, dex:HWD60_13890, ppr:PBPRA0064, zpr:ZPR_0051, van:VAA_02977, ifl:C1H71_05755, pgb:H744_1c0342, pgb:H744_2c1166, vfi:VF_0024, pgb:H744_1c0158, myn:MyAD_16140, aalg:AREALGSMS7_02917, vvu:VV1_3111, bss:BSUW23_00995